A KEGG organism pathway
Organism: Allorhizobium ampelinum (Prokaryotes > Bacteria > Alphaproteobacteria > Allorhizobium) (part 8 of 9)
The steps and any description are KEGG's general ones. This genome's genes are matched to them by orthology.

[Further reactions]
  D-Arginine <=> 5-Guanidino-2-oxopentanoate. D-Arginine + 2-Oxo acid <=> 5-Guanidino-2-oxopentanoate + D-Amino acid (R02924, EC 2.6.1.21). Catalysed by D-alanine transaminase: dat.
  L-Arginine <=> Octopine. Octopine + H2O + Acceptor <=> L-Arginine + Pyruvate + Reduced acceptor (R12707). Catalysed by octopine oxidase subunit A: noxA (Avi_2712), noxA (Avi_8301); octopine oxidase subunit B: noxB (Avi_2709), noxB (Avi_8303), noxB (Avi_8321).
  Indole <=> L-Tryptophan. L-Serine + Indole <=> L-Tryptophan + H2O (R00674, EC 4.2.1.20). Catalysed by tryptophan synthase alpha chain: trpA; tryptophan synthase beta chain: trpB.
  3-Dehydroshikimate <=> Shikimate. Shikimate + PQQ <=> 3-Dehydroshikimate + PQQH2 (R02415, EC 1.1.5.8). Catalysed by quinate dehydrogenase (quinone): Avi_5248.
  3-Dehydroshikimate <=> Shikimate. Shikimate + NAD+ <=> 3-Dehydroshikimate + NADH + H+ (R06847, EC 1.1.1.24). Catalysed by quinate/shikimate dehydrogenase (NAD+): aroE (Avi_5454).
  Pyridoxal phosphate <=> Pyridoxamine phosphate. Pyridoxamine phosphate + H2O + Oxygen <=> Pyridoxal phosphate + Ammonia + Hydrogen peroxide (R00277, EC 1.4.3.5). Catalysed by pyridoxamine 5'-phosphate oxidase: pdxH.
  Pyridoxamine phosphate <=> Pyridoxamine. ATP + Pyridoxamine <=> ADP + Pyridoxamine phosphate (R02493, EC 2.7.1.35). Catalysed by pyridoxine kinase: pdxK.
  D-Gluconic acid <=> D-Glucono-1,5-lactone. D-Glucono-1,5-lactone + H2O <=> D-Gluconic acid (R01519, EC 3.1.1.17). Catalysed by gluconolactonase: Avi_5723.
  D-Glucono-1,5-lactone <=> D-Glucose. D-Glucose + Ubiquinone <=> D-Glucono-1,5-lactone + Ubiquinol (R06620, EC 1.1.5.2). Catalysed by quinoprotein glucose dehydrogenase: gcd (Avi_2843).
  D-Gluconic acid <=> 6-Phospho-D-gluconate. ATP + D-Gluconic acid <=> ADP + 6-Phospho-D-gluconate (R01737, EC 2.7.1.12). Catalysed by gluconokinase: gntK (Avi_0840), gntK (Avi_5034), gntK (Avi_9123).
  2-Dehydro-3-deoxy-D-gluconate <=> (4S)-4,6-Dihydroxy-2,5-dioxohexanoate. 2-Dehydro-3-deoxy-D-gluconate + NAD+ <=> (4S)-4,6-Dihydroxy-2,5-dioxohexanoate + NADH + H+ (R01542, EC 1.1.1.127). Catalysed by 2-dehydro-3-deoxy-D-gluconate 5-dehydrogenase: kduD (Avi_3895).
  O-Phospho-L-serine <=> L-Cysteine. O-Phospho-L-serine + Hydrogen sulfide <=> L-Cysteine + Orthophosphate (R07274, EC 2.5.1.47). Catalysed by cysteine synthase: cysK.
  Tryptamine <=> Indole-3-acetaldehyde. Tryptamine + H2O + Oxygen <=> Indole-3-acetaldehyde + Ammonia + Hydrogen peroxide (R02173, EC 1.4.3.4). Catalysed by monoamine oxidase: Avi_2873.
  3-Hydroxy-9,10-secoandrosta-1,3,5(10)-triene-9,17-dione <=> 3,4-Dihydroxy-9,10-secoandrosta-1,3,5(10)-triene-9,17-dione. 3-Hydroxy-9,10-secoandrosta-1,3,5(10)-triene-9,17-dione + Reduced FMN + Oxygen <=> 3,4-Dihydroxy-9,10-secoandrosta-1,3,5(10)-triene-9,17-dione + FMN + H2O (R09819, EC 1.14.14.12). Catalysed by 3-hydroxy-9,10-secoandrosta-1,3,5(10)-triene-9,17-dione monooxygenase: Avi_7405, Avi_7417; 3-hydroxy-9,10-secoandrosta-1,3,5(10)-triene-9,17-dione monooxygenase reductase component: Avi_5077.
  Thymine <=> Thymidine. Thymidine + Orthophosphate <=> Thymine + 2-Deoxy-D-ribose 1-phosphate (R01570, EC 2.4.2.4). Catalysed by thymidine phosphorylase: deoA (Avi_0265).
  Thymidine <=> dTMP. ATP + Thymidine <=> ADP + dTMP (R01567, EC 2.7.1.21). Catalysed by thymidine kinase: tdk (Avi_3277).
  dTTP <=> dTMP. dTTP + H2O <=> dTMP + Diphosphate (R11323, EC 3.6.1.9, 3.6.1.-). Catalysed by nucleoside triphosphate diphosphatase: mazG; nucleoside triphosphate pyrophosphatase: maf, Avi_0638.
  Thymidine <=> dTMP. dTMP + H2O <=> Thymidine + Orthophosphate (R01569, EC 3.1.3.5, 3.1.3.89). Catalysed by 5'/3'-nucleotidase: surE; 5'-nucleotidase: Avi_1461, Avi_6152; 5'-nucleotidase / UDP-sugar diphosphatase: Avi_3711.
  3-Hydroxypimeloyl-CoA <=> 3-Oxopimeloyl-CoA. 3-Hydroxypimeloyl-CoA + NAD+ <=> 3-Oxopimeloyl-CoA + NADH + H+ (R05305, EC 1.1.1.35). Catalysed by 3-hydroxyacyl-CoA dehydrogenase / enoyl-CoA hydratase / 3-hydroxybutyryl-CoA epimerase: fadB.
  Biotin <=> Biotinyl-5'-AMP. ATP + Biotin <=> Diphosphate + Biotinyl-5'-AMP (R01074, EC 6.3.4.15). Catalysed by BirA family transcriptional regulator, biotin operon repressor / biotin---[acetyl-CoA-carboxylase] ligase: birA (Avi_1730).
  Biotinyl-5'-AMP <=> Holo-[carboxylase]. Biotinyl-5'-AMP + Apo-[carboxylase] <=> AMP + Holo-[carboxylase] (R05145, EC 6.3.4.15). Catalysed by BirA family transcriptional regulator, biotin operon repressor / biotin---[acetyl-CoA-carboxylase] ligase: birA.
  (S)-Allantoin <=> (R)(-)-Allantoin (R03925, EC 5.1.99.3). Catalysed by allantoin racemase: Avi_6274.
  (S)-Ureidoglycine <=> (S)-Ureidoglycolate. (S)-Ureidoglycine + H2O <=> (S)-Ureidoglycolate + Ammonia (R05554, EC 3.5.3.26). Catalysed by (S)-ureidoglycine aminohydrolase: Avi_5006.
  (S)-Ureidoglycolate <=> Urea. (S)-Ureidoglycolate <=> Glyoxylate + Urea (R00776, EC 4.3.2.3). Catalysed by ureidoglycolate lyase: allA (Avi_3341).
  Urea <=> Urea-1-carboxylate. ATP + Urea + HCO3- <=> ADP + Orthophosphate + Urea-1-carboxylate (R00774, EC 6.3.4.6). Catalysed by urea/guanidine carboxylase: pccA (Avi_2502), Avi_5869.
  Urea-1-carboxylate <=> CO2. Urea-1-carboxylate + H2O <=> 2 CO2 + 2 Ammonia (R00005, EC 3.5.1.54). Catalysed by allophanate hydrolase: Avi_5649.
  Urea <=> HCO3-. Urea + 2 H2O <=> HCO3- + 2 Ammonia (R13420, EC 3.5.1.5). Catalysed by urease subunit alpha: ureC (Avi_3477); urease subunit beta: ureB (Avi_3482); urease subunit gamma: ureA (Avi_3485).
  HCO3- <=> CO2. HCO3- + H+ <=> CO2 + H2O (R10092, EC 4.2.1.1). Catalysed by carbonic anhydrase: Avi_1923, cah (Avi_4366).
  alpha-Maltose 1-phosphate <=> Amylose. alpha-Maltose 1-phosphate + Amylose(n) <=> Orthophosphate + Amylose(n+2) (R09994, EC 2.4.99.16). Catalysed by starch synthase (maltosyl-transferring): Avi_5565.
  Starch <=> alpha-D-Glucose. Starch + H2O <=> D-Glucose + Starch (R01790, EC 3.2.1.3). Catalysed by glucoamylase: Avi_7572.
  Starch <=> Dextrin. Starch <=> Dextrin + Maltose (R02112, EC 3.2.1.1). Catalysed by maltose alpha-D-glucosyltransferase / alpha-amylase: aglA (Avi_5564), Avi_8020.
  Maltodextrin <=> Maltose. Maltodextrin + H2O <=> Maltose (R11262, EC 3.2.1.1). Catalysed by maltose alpha-D-glucosyltransferase / alpha-amylase: aglA, Avi_8020.
  Maltose <=> D-Glucose. Maltose + H2O <=> 2 D-Glucose (R00028, EC 3.2.1.20). Catalysed by alpha-glucosidase: aglA.
  Maltose <=> alpha,alpha-Trehalose (R01557, EC 5.4.99.16). Catalysed by maltose alpha-D-glucosyltransferase / alpha-amylase: aglA, Avi_8020.
  Maltose <=> D-Glucose. Amylose + n D-Glucose <=> n Maltose (R05196, EC 2.4.1.25). Catalysed by 4-alpha-glucanotransferase: Avi_5566.
  S-Adenosyl-L-homocysteine <=> S-Inosyl-L-homocysteine. S-Adenosyl-L-homocysteine + H2O <=> S-Inosyl-L-homocysteine + Ammonia (R00193, EC 3.5.4.28). Catalysed by 5-methylthioadenosine/S-adenosylhomocysteine deaminase: Avi_5277, Avi_5431.
  4a-Hydroxytetrahydrobiopterin <=> Dihydrobiopterin. 4a-Hydroxytetrahydrobiopterin <=> Dihydrobiopterin + H2O (R04734, EC 4.2.1.96). Catalysed by 4a-hydroxytetrahydrobiopterin dehydratase: Avi_4174.
  Tetrahydrobiopterin <=> 7,8-Dihydrobiopterin. Tetrahydrobiopterin + NADP+ <=> 7,8-Dihydrobiopterin + NADPH + H+ (R11765, EC 1.5.1.3). Catalysed by dihydrofolate reductase: folA.
  L-Ornithine <=> L-Proline. L-Ornithine <=> L-Proline + Ammonia (R00671, EC 4.3.1.12). Catalysed by ornithine cyclodeaminase: ocd (Avi_5979).
  Naringenin <=> Naringenin 7-O-beta-D-glucoside. Naringenin 7-O-beta-D-glucoside + H2O <=> Naringenin + beta-D-Glucose (R13081, EC 3.2.1.21). Catalysed by beta-glucosidase: Avi_0107, Avi_6257; beta-glucosidase: bgl.
  Tyramine <=> 4-Hydroxyphenylacetaldehyde. Tyramine + H2O + Oxygen <=> 4-Hydroxyphenylacetaldehyde + Ammonia + Hydrogen peroxide (R02382, EC 1.4.3.4). Catalysed by monoamine oxidase: Avi_2873.
  (S)-4-Hydroxymandelonitrile <=> Dhurrin. Dhurrin + H2O <=> (S)-4-Hydroxymandelonitrile + beta-D-Glucose (R10035, EC 3.2.1.21). Catalysed by beta-glucosidase: Avi_0107, Avi_6257; beta-glucosidase: bgl.
  Reduced FMN <=> Dimethylbenzimidazole. Reduced FMN + Oxygen <=> Dimethylbenzimidazole + D-Erythrose 4-phosphate + H2O (R09083, EC 1.13.11.79). Catalysed by 5,6-dimethylbenzimidazole synthase: Avi_2042.
  Reduced FMN <=> Prenylated FMNH2. Dimethylallyl phosphate + Reduced FMN <=> Prenylated FMNH2 + Orthophosphate (R11225, EC 2.5.1.129). Catalysed by flavin prenyltransferase: Avi_7528.
  S-(Hydroxymethyl)glutathione <=> S-Formylglutathione. S-(Hydroxymethyl)glutathione + NAD+ <=> S-Formylglutathione + NADH + H+ (R06983, EC 1.1.1.284). Catalysed by S-(hydroxymethyl)glutathione dehydrogenase / alcohol dehydrogenase: adhC.
  S-Formylglutathione <=> Formate. S-Formylglutathione + H2O <=> Formate + Glutathione (R00527, EC 3.1.2.12). Catalysed by S-formylglutathione hydrolase: fghA (Avi_2510).
  Methylamine <=> N-Methyl-L-glutamate. Methylamine + L-Glutamate <=> Ammonia + N-Methyl-L-glutamate (R01586, EC 2.1.1.21). Catalysed by methylamine---glutamate N-methyltransferase subunit A: purF (Avi_5749); methylamine---glutamate N-methyltransferase subunit B: fwdC (Avi_5750); methylamine---glutamate N-methyltransferase subunit C: gltB (Avi_5751).
  N-Methyl-L-glutamate <=> Formaldehyde. N-Methyl-L-glutamate + Acceptor + H2O <=> L-Glutamate + Formaldehyde + Reduced acceptor (R00609, EC 1.5.99.5). Catalysed by methylglutamate dehydrogenase subunit A: soxB (Avi_5746); methylglutamate dehydrogenase subunit B: soxD (Avi_5745); methylglutamate dehydrogenase subunit C: soxA (Avi_5744); methylglutamate dehydrogenase subunit D: Avi_5743.
  D-Galacturonate <=> D-Galactaro-1,5-lactone. D-Galacturonate + NAD+ <=> D-Galactaro-1,5-lactone + NADH + H+ (R10841, EC 1.1.1.203). Catalysed by uronate dehydrogenase: Avi_5694.
  Molybdoenzyme molybdenum cofactor <=> Guanylyl molybdenum cofactor. Molybdoenzyme molybdenum cofactor + GTP <=> Guanylyl molybdenum cofactor + Diphosphate (R11581, EC 2.7.7.77). Catalysed by molybdenum cofactor guanylyltransferase: mobA (Avi_2070).
  Molybdoenzyme molybdenum cofactor <=> Cytidylyl molybdenum cofactor. Molybdoenzyme molybdenum cofactor + CTP <=> Cytidylyl molybdenum cofactor + Diphosphate (R11582, EC 2.7.7.76). Catalysed by molybdenum cofactor cytidylyltransferase: Avi_5614.
  Dopamine <=> 3,4-Dihydroxyphenylacetaldehyde. Dopamine + H2O + Oxygen <=> 3,4-Dihydroxyphenylacetaldehyde + Ammonia + Hydrogen peroxide (R04300, EC 1.4.3.4). Catalysed by monoamine oxidase: Avi_2873.
  3-Methoxytyramine <=> 3-Methoxy-4-hydroxyphenylacetaldehyde. 3-Methoxytyramine + H2O + Oxygen <=> 3-Methoxy-4-hydroxyphenylacetaldehyde + Hydrogen peroxide + Ammonia (R04890, EC 1.4.3.4). Catalysed by monoamine oxidase: Avi_2873.
  5-Oxoproline <=> L-Glutamate. ATP + 5-Oxoproline + 2 H2O <=> ADP + Orthophosphate + L-Glutamate (R00251, EC 3.5.2.9). Catalysed by 5-oxoprolinase (ATP-hydrolysing) subunit A: Avi_5851, Avi_5865, Avi_7659; 5-oxoprolinase (ATP-hydrolysing) subunit C: Avi_7658.
  Propanoate <=> Propanoyl-CoA. ATP + Propanoate + CoA <=> AMP + Diphosphate + Propanoyl-CoA (R00925, EC 6.2.1.1). Catalysed by acetyl-CoA synthetase: Avi_3985, acs.
  myo-Inositol 4-phosphate <=> myo-Inositol. myo-Inositol 4-phosphate + H2O <=> myo-Inositol + Orthophosphate (R01186, EC 3.1.3.25). Catalysed by myo-inositol-1(or 4)-monophosphatase: Avi_0902, accG, suhB.
  Glycerone <=> Glycerol. Glycerol + NAD+ <=> Glycerone + NADH + H+ (R01034, EC 1.1.1.6). Catalysed by glycerol dehydrogenase: Avi_6106.
  4-Aminobutyraldehyde <=> 4-Aminobutanoate. 4-Aminobutyraldehyde + NADP+ + H2O <=> 4-Aminobutanoate + NADPH + H+ (R01986, EC 1.2.1.3). Catalysed by aldehyde dehydrogenase (NAD+): Avi_3559, vdh, Avi_5673, Avi_8188.
  4-Aminobutyraldehyde <=> 4-Aminobutanoate. 4-Aminobutyraldehyde + NAD+ + H2O <=> 4-Aminobutanoate + NADH + H+ (R02549, EC 1.2.1.3). Catalysed by aldehyde dehydrogenase (NAD+): Avi_3559, vdh, Avi_5673, Avi_8188.
  Putrescine <=> 4-Aminobutyraldehyde. Putrescine + Pyruvate <=> 4-Aminobutyraldehyde + L-Alanine (R08714, EC 2.6.1.113). Catalysed by putrescine---pyruvate transaminase: bioA (Avi_1407), bioA (Avi_5668).
  Carboxyspermidine <=> Spermidine. Carboxyspermidine <=> Spermidine + CO2 (R09081, EC 4.1.1.96). Catalysed by carboxynorspermidine decarboxylase: nspC.
  L-Noradrenaline <=> 3,4-Dihydroxymandelaldehyde. L-Noradrenaline + H2O + Oxygen <=> 3,4-Dihydroxymandelaldehyde + Ammonia + Hydrogen peroxide (R02532, EC 1.4.3.4). Catalysed by monoamine oxidase: Avi_2873.
  3,4-Dihydroxymandelaldehyde <=> L-Adrenaline. L-Adrenaline + H2O + Oxygen <=> 3,4-Dihydroxymandelaldehyde + Methylamine + Hydrogen peroxide (R02919, EC 1.4.3.4). Catalysed by monoamine oxidase: Avi_2873.
  L-Metanephrine <=> 3-Methoxy-4-hydroxyphenylglycolaldehyde. L-Metanephrine + H2O + Oxygen <=> 3-Methoxy-4-hydroxyphenylglycolaldehyde + Hydrogen peroxide + Methylamine (R04894, EC 1.4.3.4). Catalysed by monoamine oxidase: Avi_2873.
  3,4-Dihydroxymandelaldehyde <=> 3,4-Dihydroxyphenylethyleneglycol. 3,4-Dihydroxyphenylethyleneglycol + NAD+ <=> 3,4-Dihydroxymandelaldehyde + NADH + H+ (R04880, EC 1.1.1.1). Catalysed by alcohol dehydrogenase: Avi_2036; S-(hydroxymethyl)glutathione dehydrogenase / alcohol dehydrogenase: adhC; alcohol dehydrogenase, propanol-preferring: adhP.
  L-Normetanephrine <=> 3-Methoxy-4-hydroxyphenylglycolaldehyde. L-Normetanephrine + H2O + Oxygen <=> 3-Methoxy-4-hydroxyphenylglycolaldehyde + Ammonia + Hydrogen peroxide (R04893, EC 1.4.3.4). Catalysed by monoamine oxidase: Avi_2873.
  Creatinine <=> Creatine. Creatinine + H2O <=> Creatine (R01884, EC 3.5.2.10). Catalysed by creatinine amidohydrolase: Avi_3547, Avi_3794, Avi_5280.
  Creatinine <=> N-Methylhydantoin. Creatinine + H2O <=> N-Methylhydantoin + Ammonia (R02922, EC 3.5.4.21). Catalysed by cytosine/creatinine deaminase: Avi_2102, Avi_3553, Avi_5276, Avi_5410.
  N-Methylhydantoin <=> N-Carbamoylsarcosine. ATP + N-Methylhydantoin + 2 H2O <=> ADP + Orthophosphate + N-Carbamoylsarcosine (R03187, EC 3.5.2.14). Catalysed by N-methylhydantoinase A: hyuA (Avi_5834), hyuA (Avi_7016), hyuA (Avi_8176), hyuA (Avi_8320), hyuA (Avi_9128), hyuA (Avi_9148); N-methylhydantoinase B: hyuB (Avi_5833), hyuB (Avi_7017), hyuB (Avi_8174), hyuB (Avi_8319), hyuB (Avi_9129), hyuB (Avi_9149).
  L-Glutamate 5-semialdehyde <=> L-Glutamate. L-Glutamate 5-semialdehyde + NAD+ + H2O <=> L-Glutamate + NADH + H+ (R00245, EC 1.2.1.88). Catalysed by RHH-type transcriptional regulator, proline utilization regulon repressor / proline dehydrogenase / delta 1-pyrroline-5-carboxylate dehydrogenase: Avi_4322.
  3'-Phosphoadenylyl sulfate <=> Adenylyl sulfate. 3'-Phosphoadenylyl sulfate + H2O <=> Adenylyl sulfate + Orthophosphate (R00508, EC 3.1.3.7). Catalysed by 3'(2'), 5'-bisphosphate nucleotidase: pssB (Avi_3520).
  Parapyruvate <=> Pyruvate. Parapyruvate <=> 2 Pyruvate (R00008, EC 4.1.3.17). Catalysed by 4-hydroxy-4-methyl-2-oxoglutarate aldolase: menG (Avi_7652).
  Galactitol <=> D-Tagatose. Galactitol + NAD+ <=> D-Tagatose + NADH + H+ (R02928, EC 1.1.1.16). Catalysed by galactitol 2-dehydrogenase / sorbitol dehydrogenase: Avi_3571.
  D-Galactose <=> D-Galactono-1,4-lactone. D-Galactose + NAD+ <=> D-Galactono-1,4-lactone + NADH + H+ (R01094, EC 1.1.1.48). Catalysed by D-galactose 1-dehydrogenase: Avi_3910.
  D-Galactose <=> D-Galactono-1,4-lactone. D-Galactose + NADP+ <=> D-Galactono-1,4-lactone + NADPH + H+ (R01097, EC 1.1.1.48). Catalysed by D-galactose 1-dehydrogenase: Avi_3910.
  UDP-L-arabinose <=> UDP-L-arabinofuranose (R09009, EC 5.4.99.9). Catalysed by UDP-galactopyranose mutase: glf.
  Arabinan <=> L-Arabinose. Arabinan + H2O <=> Arabinan + L-Arabinose (R01762, EC 3.2.1.55). Catalysed by alpha-L-arabinofuranosidase: Avi_5707.
  Lactose <=> alpha-D-Glucose + D-Galactose. Lactose + H2O <=> alpha-D-Glucose + D-Galactose (R01678, EC 3.2.1.23). Catalysed by beta-galactosidase: Avi_5411.
  Raffinose <=> Sucrose. Raffinose + H2O <=> D-Galactose + Sucrose (R01103, EC 3.2.1.22). Catalysed by alpha-galactosidase: melA (Avi_5115), melA (Avi_5121); alpha-galactosidase: Avi_5740.
  Melibiose <=> D-Glucose. Melibiose + H2O <=> D-Galactose + D-Glucose (R01101, EC 3.2.1.22). Catalysed by alpha-galactosidase: melA; alpha-galactosidase: Avi_5740.
  D-Gal alpha 1->6D-Gal alpha 1->6D-Glucose <=> D-Galactose. D-Gal alpha 1->6D-Gal alpha 1->6D-Glucose + H2O <=> D-Galactose + Melibiose (R05549, EC 3.2.1.22). Catalysed by alpha-galactosidase: melA; alpha-galactosidase: Avi_5740.
  Raffinose <=> Stachyose. Stachyose + H2O <=> Raffinose + D-Galactose (R03634, EC 3.2.1.22). Catalysed by alpha-galactosidase: melA; alpha-galactosidase: Avi_5740.
  sn-Glycerol 3-phosphate <=> Glycerone phosphate. sn-Glycerol 3-phosphate + NAD+ <=> Glycerone phosphate + NADH + H+ (R00842, EC 1.1.1.94). Catalysed by glycerol-3-phosphate dehydrogenase (NAD(P)+): gpsA (Avi_4143).
  sn-Glycerol 3-phosphate <=> Glycerone phosphate. sn-Glycerol 3-phosphate + NADP+ <=> Glycerone phosphate + NADPH + H+ (R00844, EC 1.1.1.94). Catalysed by glycerol-3-phosphate dehydrogenase (NAD(P)+): gpsA.
  sn-Glycerol 3-phosphate <=> Glycerol. ATP + Glycerol <=> ADP + sn-Glycerol 3-phosphate (R00847, EC 2.7.1.30). Catalysed by glycerol kinase: glpK (Avi_3316).
  sn-Glycerol 3-phosphate <=> Glycerone phosphate. sn-Glycerol 3-phosphate + FAD <=> Glycerone phosphate + FADH2 (R00848, EC 1.1.5.3). Catalysed by glycerol-3-phosphate dehydrogenase: glpD (Avi_0094).
  sn-Glycerol 3-phosphate <=> 1-Acyl-sn-glycerol 3-phosphate. Acyl phosphate + sn-Glycerol 3-phosphate <=> 1-Acyl-sn-glycerol 3-phosphate + Orthophosphate (R12241, EC 2.3.1.275). Catalysed by acyl phosphate:glycerol-3-phosphate acyltransferase: Avi_1760.
  1,2-Diacyl-sn-glycerol <=> Phosphatidate. ATP + 1,2-Diacyl-sn-glycerol <=> ADP + Phosphatidate (R02240, EC 2.7.1.107). Catalysed by diacylglycerol kinase (ATP): dgk (Avi_2020).
  N-Acetyl-D-glucosamine 6-phosphate <=> D-Glucosamine 6-phosphate. N-Acetyl-D-glucosamine 6-phosphate + H2O <=> D-Glucosamine 6-phosphate + Acetate (R02059, EC 3.5.1.25). Catalysed by N-acetylglucosamine-6-phosphate deacetylase: nagA (Avi_6234).
  1-Aminocyclopropane-1-carboxylate <=> 2-Oxobutanoate. 1-Aminocyclopropane-1-carboxylate + H2O <=> 2-Oxobutanoate + Ammonia (R00997, EC 3.5.99.7). Catalysed by 1-aminocyclopropane-1-carboxylate deaminase: Avi_5856.
  Phytic acid <=> Inositol 1,2,3,5,6-pentakisphosphate. Phytic acid + H2O <=> Inositol 1,2,3,5,6-pentakisphosphate + Orthophosphate (R03372, EC 3.1.3.26). Catalysed by 4-phytase / acid phosphatase: Avi_0609.
  Lactosylceramide <=> Globotriaosylceramide. H2O + Globotriaosylceramide <=> D-Galactose + Lactosylceramide (R05961, EC 3.2.1.22). Catalysed by alpha-galactosidase: melA; alpha-galactosidase: Avi_5740.
  Globotriaosylceramide <=> Globoside. H2O + Globoside <=> N-Acetyl-D-galactosamine + Globotriaosylceramide (R05963, EC 3.2.1.52). Catalysed by hexosaminidase: Avi_6251.
  GM3 <=> GM2. GM2 + H2O <=> GM3 + N-Acetyl-D-galactosamine (R06004, EC 3.2.1.52). Catalysed by hexosaminidase: Avi_6251.
  Pectate <=> D-Galacturonate. Pectate + H2O <=> D-Galacturonate + Pectate (R01982, EC 3.2.1.15). Catalysed by polygalacturonase: peh.
  5-Dehydro-4-deoxy-D-glucuronate <=> (4S)-4,6-Dihydroxy-2,5-dioxohexanoate (R04383, EC 5.3.1.17). Catalysed by 4-deoxy-L-threo-5-hexosulose-uronate ketol-isomerase: Avi_3894.
  4-Deoxy-L-threo-hex-4-enopyranuronate <=> 5-Dehydro-4-deoxy-D-glucuronate (R13196, EC 4.2.99.25). Catalysed by unsaturated pyranuronate lyase: kdgF (Avi_3893).
  Ethanolamine <=> Acetaldehyde. Ethanolamine <=> Acetaldehyde + Ammonia (R00749, EC 4.3.1.7). Catalysed by ethanolamine ammonia-lyase large subunit: Avi_6287; ethanolamine ammonia-lyase small subunit: Avi_6288.
  CDP-diacylglycerol <=> Phosphatidylglycerophosphate. CDP-diacylglycerol + sn-Glycerol 3-phosphate <=> CMP + Phosphatidylglycerophosphate (R01801, EC 2.7.8.5). Catalysed by CDP-diacylglycerol---glycerol-3-phosphate 3-phosphatidyltransferase: pgsA (Avi_1556).
  Cardiolipin <=> Phosphatidylglycerol. 2 Phosphatidylglycerol <=> Cardiolipin + Glycerol (R07390, EC 2.7.8.-). Catalysed by cardiolipin synthase A/B: cls (Avi_2878).
  D-Glucose 6-phosphate <=> D-Glucose. ATP + D-Glucose <=> ADP + D-Glucose 6-phosphate (R00299, EC 2.7.1.2). Catalysed by glucokinase: glk.
  D-Glucose 6-phosphate <=> D-Fructose 6-phosphate (R00771, EC 5.3.1.9). Catalysed by glucose-6-phosphate isomerase: pgi.
  D-Ornithine <=> 5-Amino-2-oxopentanoic acid. D-Ornithine + 2-Oxo acid <=> 5-Amino-2-oxopentanoic acid + D-Amino acid (R02459, EC 2.6.1.21). Catalysed by D-alanine transaminase: dat.
  Lactosylceramide <=> Glucosylceramide. Lactosylceramide + H2O <=> Glucosylceramide + D-Galactose (R03355, EC 3.2.1.23). Catalysed by beta-galactosidase: Avi_5411.
  Lactosylceramide sulfate <=> Gangliotriaosylceramide-II3 sulfate. Gangliotriaosylceramide-II3 sulfate + H2O <=> Lactosylceramide sulfate + N-Acetyl-D-galactosamine (R12963, EC 3.2.1.52). Catalysed by hexosaminidase: Avi_6251.
  Glutathione <=> Cys-Gly. Glutathione + H2O <=> Cys-Gly + L-Glutamate (R00494, EC 3.4.19.13). Catalysed by gamma-glutamyltranspeptidase / glutathione hydrolase: ggt (Avi_1173), ggt (Avi_5360), ggt (Avi_7242).
  Cys-Gly <=> Glycine + L-Cysteine. Cys-Gly + H2O <=> L-Cysteine + Glycine (R00899, EC 3.4.11.1, 3.4.11.2). Catalysed by leucyl aminopeptidase: Avi_0292, pepA (Avi_1545); aminopeptidase N: pepN (Avi_1374).
  Glutathione <=> (5-L-Glutamyl)-L-amino acid. Glutathione + L-Amino acid <=> Cys-Gly + (5-L-Glutamyl)-L-amino acid (R01262, EC 2.3.2.2). Catalysed by gamma-glutamyltranspeptidase / glutathione hydrolase: ggt.
  Glutathione <=> R-S-Glutathione. RX + Glutathione <=> Halide + R-S-Glutathione (R03522, EC 2.5.1.18). Catalysed by glutathione S-transferase: Avi_0341, attY (Avi_0556), Avi_1148, gst (Avi_1170), Avi_1267, Avi_1562, gst (Avi_1911), Avi_3116, Avi_4340, attY (Avi_5317), Avi_5423.
  R-S-Glutathione <=> R-S-Cysteinylglycine. R-S-Glutathione + H2O <=> R-S-Cysteinylglycine + L-Glutamate (R03916, EC 2.3.2.2). Catalysed by gamma-glutamyltranspeptidase / glutathione hydrolase: ggt.
  R-S-Cysteinylglycine <=> S-Substituted L-cysteine. R-S-Cysteinylglycine + H2O <=> S-Substituted L-cysteine + Glycine (R04951, EC 3.4.11.1, 3.4.11.2). Catalysed by leucyl aminopeptidase: Avi_0292, pepA; aminopeptidase N: pepN.
  Glutathione disulfide <=> Glutathione. 2 Glutathione + NADP+ <=> Glutathione disulfide + NADPH + H+ (R00115, EC 1.8.1.7). Catalysed by glutathione reductase (NADPH): gor (Avi_2085).
  Glutathione <=> 5-Oxoproline + Cys-Gly. Glutathione <=> Cys-Gly + 5-Oxoproline (R11861, EC 4.3.2.7). Catalysed by glutathione-specific gamma-glutamylcyclotransferase: Avi_4031, Avi_5111.
  Glutathione disulfide <=> Glutathione. Hydrogen peroxide + 2 Glutathione <=> Glutathione disulfide + 2 H2O (R00274, EC 1.11.1.9). Catalysed by glutathione peroxidase: Avi_3198.
  Glutathione disulfide <=> Glutathione. 2 Glutathione + ROOH <=> Glutathione disulfide + H2O + ROH (R12578, EC 1.11.1.27). Catalysed by glutaredoxin/glutathione-dependent peroxiredoxin: Avi_1067.
  L-Fuculose 1-phosphate <=> Glycerone phosphate. L-Fuculose 1-phosphate <=> Glycerone phosphate + (S)-Lactaldehyde (R02262, EC 4.1.2.17). Catalysed by L-fuculose-phosphate aldolase: Avi_5230.
  L-Fucose <=> L-Fucono-1,5-lactone. L-Fucose + NAD+ <=> L-Fucono-1,5-lactone + NADH + H+ (R08926, EC 1.1.1.122). Catalysed by D-threo-aldose 1-dehydrogenase: Avi_5131, fdh.
  L-Fucono-1,5-lactone <=> L-Fuconate. L-Fucono-1,5-lactone + H2O <=> L-Fuconate (R10689, EC 3.1.1.120). Catalysed by L-fucono-1,5-lactonase: Avi_5130, Avi_6094.
  Nitroalkane <=> Nitrite. Ethylnitronate + Oxygen + Reduced FMN <=> Acetaldehyde + Nitrite + FMN + H2O (R00025, EC 1.13.12.16). Catalysed by nitronate monooxygenase: Avi_0500.
  Peptide <=> L-Proline. Peptide + H2O <=> L-Proline + Peptide (R00135, EC 3.4.11.5). Catalysed by proline iminopeptidase: pip (Avi_1479), pip (Avi_2058).
  (R)-Malate <=> Pyruvate. (R)-Malate + NAD+ <=> Pyruvate + CO2 + NADH + H+ (R00215, EC 1.1.1.83). Catalysed by tartrate dehydrogenase/decarboxylase / D-malate dehydrogenase: Avi_9120.
  4-Carboxy-4-hydroxy-2-oxoadipate <=> Oxaloacetate. 4-Carboxy-4-hydroxy-2-oxoadipate <=> Oxaloacetate + Pyruvate (R00350, EC 4.1.3.17). Catalysed by 4-hydroxy-4-methyl-2-oxoglutarate aldolase: menG.
  4-Hydroxy-2-oxoglutarate <=> Glyoxylate. 4-Hydroxy-2-oxoglutarate <=> Pyruvate + Glyoxylate (R00470, EC 4.1.3.42). Catalysed by 2-dehydro-3-deoxyphosphogluconate aldolase / (4S)-4-hydroxy-2-oxoglutarate aldolase: Avi_3816.
  L-Asparagine <=> L-Aspartate. L-Asparagine + H2O <=> L-Aspartate + Ammonia (R00485, EC 3.5.1.1). Catalysed by L-asparaginase: Avi_2490, Avi_7100; L-asparaginase / beta-aspartyl-peptidase: asg (Avi_7322).
  Formamide <=> Ammonia. Formamide + H2O <=> Formate + Ammonia (R00524, EC 3.5.1.49). Catalysed by formamidase: Avi_5655.
  Nitrile <=> Ammonia. Nitrile + 2 H2O <=> Carboxylate + Ammonia (R00540, EC 3.5.5.1). Catalysed by nitrilase: Avi_7576.
  ITP <=> IMP. ITP + H2O <=> IMP + Diphosphate (R00720, EC 3.6.1.66). Catalysed by XTP/dITP diphosphohydrolase: rdgB; nucleoside triphosphate diphosphatase: mazG.
  ITP <=> IDP. ATP + IDP <=> ADP + ITP (R00722, EC 2.7.4.6). Catalysed by nucleoside-diphosphate kinase: ndk.
  Ethanol <=> Acetaldehyde. Ethanol + NADP+ <=> Acetaldehyde + NADPH + H+ (R00746, EC 1.1.1.2). Catalysed by alcohol dehydrogenase (NADP+): adh (Avi_3348).
  Ethanol <=> Acetaldehyde. Ethanol + NAD+ <=> Acetaldehyde + NADH + H+ (R00754, EC 1.1.1.1). Catalysed by alcohol dehydrogenase: Avi_2036; S-(hydroxymethyl)glutathione dehydrogenase / alcohol dehydrogenase: adhC; alcohol dehydrogenase, propanol-preferring: adhP.
  Mannitol <=> D-Fructose. Mannitol + NAD+ <=> D-Fructose + NADH + H+ (R00868, EC 1.1.1.67). Catalysed by mannitol 2-dehydrogenase: mtlK (Avi_3572).
  D-Sorbitol <=> D-Fructose. D-Sorbitol + NAD+ <=> D-Fructose + NADH + H+ (R00875, EC 1.1.1.-). Catalysed by galactitol 2-dehydrogenase / sorbitol dehydrogenase: Avi_3571.
  D-Ribose <=> D-Ribose 5-phosphate. ATP + D-Ribose <=> ADP + D-Ribose 5-phosphate (R01051, EC 2.7.1.15). Catalysed by ribokinase: rbsK (Avi_0465), rbsK (Avi_7361), Avi_7369, rbsK (Avi_7479).
  O-Acetyl-L-homoserine <=> L-Homocysteine. O-Acetyl-L-homoserine + Hydrogen sulfide <=> L-Homocysteine + Acetate (R01287, EC 2.5.1.49). Catalysed by O-acetylhomoserine (thiol)-lyase: Avi_1690, Avi_5163.
  Acyl-[acyl-carrier protein] <=> trans-2,3-Dehydroacyl-[acyl-carrier protein]. Acyl-[acyl-carrier protein] + NADP+ <=> trans-2,3-Dehydroacyl-[acyl-carrier protein] + NADPH + H+ (R01404, EC 1.3.1.10). Catalysed by enoyl-[acyl-carrier protein] reductase I: fabI.
  5-Methylcytosine <=> Thymine. 5-Methylcytosine + H2O <=> Thymine + Ammonia (R01411, EC 3.5.4.1). Catalysed by cytosine/creatinine deaminase: Avi_2102, Avi_3553, Avi_5276, Avi_5410.
  1,4-beta-D-Xylan <=> D-Xylose. D-Xylose + 1,4-beta-D-Xylan <=> 1,4-beta-D-Xylan + H2O (R01433, EC 3.2.1.37). Catalysed by xylan 1,4-beta-xylosidase: Avi_2409.
  D-Xylose <=> D-Xylulose (R01432, EC 5.3.1.5). Catalysed by xylose isomerase: xylA, Avi_7362.
  Cob(I)alamin <=> Cobamide coenzyme. ATP + Cob(I)alamin <=> Triphosphate + Cobamide coenzyme (R01492, EC 2.5.1.17). Catalysed by cob(I)alamin adenosyltransferase: Avi_4008; cob(I)alamin adenosyltransferase: cobO.
  Deoxycytidine <=> dCMP. dCMP + H2O <=> Deoxycytidine + Orthophosphate (R01664, EC 3.1.3.5, 3.1.3.89). Catalysed by 5'/3'-nucleotidase: surE; 5'-nucleotidase: Avi_1461, Avi_6152; 5'-nucleotidase / UDP-sugar diphosphatase: Avi_3711.
  Pyridoxal <=> Pyridoxamine. Pyridoxamine + H2O + Oxygen <=> Pyridoxal + Ammonia + Hydrogen peroxide (R01710, EC 1.4.3.5). Catalysed by pyridoxamine 5'-phosphate oxidase: pdxH.
  Pyridoxal <=> Pyridoxine. Pyridoxine + Oxygen <=> Pyridoxal + Hydrogen peroxide (R01711, EC 1.4.3.5). Catalysed by pyridoxamine 5'-phosphate oxidase: pdxH.
  (R)-S-Lactoylglutathione <=> (R)-Lactate. (R)-S-Lactoylglutathione + H2O <=> Glutathione + (R)-Lactate (R01736, EC 3.1.2.6). Catalysed by hydroxyacylglutathione hydrolase: Avi_3159, gloB (Avi_4036).
  O-Acetyl-L-homoserine <=> L-Homoserine. Acetyl-CoA + L-Homoserine <=> CoA + O-Acetyl-L-homoserine (R01776, EC 2.3.1.31). Catalysed by homoserine O-succinyltransferase/O-acetyltransferase: metA.
  Quinate <=> 3-Dehydroquinate. Quinate + NAD+ <=> 3-Dehydroquinate + NADH + H+ (R01872, EC 1.1.1.24). Catalysed by quinate/shikimate dehydrogenase (NAD+): aroE.
  Quinate <=> 3-Dehydroquinate. Quinate + PQQ <=> PQQH2 + 3-Dehydroquinate (R01873, EC 1.1.5.8). Catalysed by quinate dehydrogenase (quinone): Avi_5248.
  O-Acetyl-L-homoserine <=> L-Homocysteine. O-Acetyl-L-homoserine + Thiosulfate + Thioredoxin + H+ <=> L-Homocysteine + Sulfite + Thioredoxin disulfide + Acetate (R02026). Catalysed by O-acetylhomoserine (thiol)-lyase: Avi_1690, Avi_5163.
  Imidazole-4-acetaldehyde <=> Imidazole-4-acetate. Imidazole-4-acetaldehyde + NAD+ + H2O <=> Imidazole-4-acetate + NADH + H+ (R04065, EC 1.2.1.3). Catalysed by aldehyde dehydrogenase (NAD+): Avi_3559, vdh, Avi_5673, Avi_8188.
  N-Methylhistamine <=> Methylimidazole acetaldehyde. N-Methylhistamine + H2O + Oxygen <=> Methylimidazole acetaldehyde + Ammonia + Hydrogen peroxide (R04674, EC 1.4.3.4). Catalysed by monoamine oxidase: Avi_2873.

This pathway is Metabolic pathways - Allorhizobium ampelinum.
KEGG pathway avi01100
